Organism: Homo sapiens
Category: Metabolite Pathway / Metabolic

## Steps
1. NADH + Dihydroxyacetone phosphate + Hydrogen Ion => NAD + Glycerol 3-phosphate; catalyst: Glycerol-3-phosphate dehydrogenase [NAD(+)], cytoplasmic (GPD1)
2. Eicosanoyl-CoA + Glycerol 3-phosphate => Coenzyme A + LPA(20:0/0:0); catalyst: Glycerol-3-phosphate acyltransferase 1, mitochondrial (GPAM)
3. LPA(20:0/0:0) + Heneicosanoyl-CoA => Coenzyme A + PA(20:0/21:0); catalyst: 1-acyl-sn-glycerol-3-phosphate acyltransferase alpha (AGPAT1)
4. Water + PA(20:0/21:0) => DG(20:0/21:0/0:0) + Phosphate; catalyst: Phosphatidate phosphatase LPIN1 (LPIN1)
5. Isoheneicosanoyl-CoA + DG(20:0/21:0/0:0) => Coenzyme A + TG(20:0/21:0/i-21:0); catalyst: Diacylglycerol O-acyltransferase 1 (DGAT1)

## Linked pathways
Glycolysis via Dihydroxyacetone phosphate

## Proteins
Glycerol-3-phosphate acyltransferase 1, mitochondrial (GPAM, Q9HCL2); Glycerol-3-phosphate dehydrogenase [NAD(+)], cytoplasmic (GPD1, P21695); 1-acyl-sn-glycerol-3-phosphate acyltransferase alpha (AGPAT1, Q99943); Diacylglycerol O-acyltransferase 1 (DGAT1, O75907); Phosphatidate phosphatase LPIN1 (LPIN1, Q14693)

## Metabolites
Coenzyme A; DG(20:0/21:0/0:0); Dihydroxyacetone phosphate; Eicosanoyl-CoA; Glycerol 3-phosphate; Heneicosanoyl-CoA; Hydrogen Ion; Isoheneicosanoyl-CoA; LPA(20:0/0:0); NAD; NADH; PA(20:0/21:0); Phosphate; TG(20:0/21:0/i-21:0); Water

## Description
A triglyceride (TG, triacylglycerol, TAG, or triacylglyceride) is an ester derived from glycerol and three fatty acids. Triglycerides are the main constituents of body fat in humans and other animals, as well as vegetable fat. They are also present in the blood to enable the bidirectional transference of adipose fat and blood glucose from the liver, and are a major component of human skin oils. (Wikipedia) De novo biosynthesis of triglycerides is also known as the phosphatidic acid pathway, and it is mainly associated with the liver and adipose tissue. All membrane-localized enzymes are coloured dark green in the image. First, dihydroxyacetone phosphate (or glycerone phosphate) from glycolysis is used by the cytosolic enzyme glycerol-3-phosphate dehydrogenase [NAD(+)] to synthesize sn-glycerol 3-phosphate. Second, the mitochondrial outer membrane enzyme glycerol-3-phosphate acyltransferase esterifies an acyl-group to the sn-1 position of sn-glycerol 3-phosphate to form 1-acyl-sn-glycerol 3-phosphate (lysophosphatidic acid or LPA). The next three steps are localized to the endoplasmic reticulum membrane. The enzyme 1-acyl-sn-glycerol-3-phosphate acyltransferase converts LPA into phosphatidic acid (1,2-diacyl-sn-glycerol 3-phosphate) by esterifying an acyl-group to the sn-2 position of the glycerol backbone. Next, magnesium-dependent phosphatidate phosphatase catalyzes the conversion of phosphatidic acid into diacylglycerol. Last, the enzyme diacylglycerol O-acyltransferase synthesizes triacylglycerol from diacylglycerol and a fatty acyl-CoA.

## References
PMID 18238778, PMID 21873652, PMID 16214399, PMID 8944226, PMID 24549054, PMID 7772607, PMID 14702039, PMID 17974005

Pathway: De Novo Triacylglycerol Biosynthesis TG(20:0/21:0/i-21:0) (SMP0033870, PW034772)